Pathway: Fatty acid metabolism - Ancylobacter sp. TS-1
KEGG pathway anc01212
Organism: Ancylobacter sp. TS-1 (Prokaryotes > Bacteria > Alphaproteobacteria > Ancylobacter)
Genes are placed on KEGG's reference pathway by orthology. The organism may not use every step.
Class: Pathway map

[Fatty acid biosynthesis, elongation (module M00083, complete in this genome)]
1. Acetyl-[acyl-carrier protein] + Malonyl-[acyl-carrier protein] => Acetoacetyl-[acp]. Acetyl-[acyl-carrier protein] + Malonyl-[acyl-carrier protein] <=> Acetoacetyl-[acp] + CO2 + Acyl-carrier protein (R04355, EC 2.3.1.179, 2.3.1.41). Catalysed by 3-oxoacyl-[acyl-carrier-protein] synthase I: fabB (GBB76_16080); 3-oxoacyl-[acyl-carrier-protein] synthase II: GBB76_01460, GBB76_01465, fabF (GBB76_01950).
2. Acetoacetyl-[acp] => (3R)-3-Hydroxybutanoyl-[acyl-carrier protein]. (3R)-3-Hydroxybutanoyl-[acyl-carrier protein] + NADP+ <=> Acetoacetyl-[acp] + NADPH + H+ (R04533, EC 1.1.1.100). Catalysed by 3-oxoacyl-[acyl-carrier protein] reductase: GBB76_01010, GBB76_01455, fabG (GBB76_01940), GBB76_11825, fabG (GBB76_14180), GBB76_14290, GBB76_18385.
3. (3R)-3-Hydroxybutanoyl-[acyl-carrier protein] => But-2-enoyl-[acyl-carrier protein]. (3R)-3-Hydroxybutanoyl-[acyl-carrier protein] <=> But-2-enoyl-[acyl-carrier protein] + H2O (R04428, EC 4.2.1.59). Catalysed by 3-hydroxyacyl-[acyl-carrier protein] dehydratase / trans-2-decenoyl-[acyl-carrier protein] isomerase: fabA (GBB76_16075); 3-hydroxyacyl-[acyl-carrier-protein] dehydratase: GBB76_01470, fabZ (GBB76_04750).
4. But-2-enoyl-[acyl-carrier protein] => Butyryl-[acp]. Butyryl-[acp] + NAD+ <=> But-2-enoyl-[acyl-carrier protein] + NADH + H+ (R04429, EC 1.3.1.9). Catalysed by enoyl-[acyl-carrier protein] reductase I: fabI (GBB76_10075), fabI (GBB76_16085), fabI (GBB76_16160). Alternatively: Butyryl-[acp] + NADP+ <=> But-2-enoyl-[acyl-carrier protein] + NADPH + H+ (R04430, EC 1.3.1.10). Catalysed by enoyl-[acyl-carrier protein] reductase I: fabI.
5. Butyryl-[acp] + Malonyl-[acyl-carrier protein] => 3-Oxohexanoyl-[acp]. Butyryl-[acp] + Malonyl-[acyl-carrier protein] <=> 3-Oxohexanoyl-[acp] + CO2 + Acyl-carrier protein (R04952, EC 2.3.1.179, 2.3.1.41). Catalysed by 3-oxoacyl-[acyl-carrier-protein] synthase I: fabB; 3-oxoacyl-[acyl-carrier-protein] synthase II: GBB76_01460, GBB76_01465, fabF.
6. 3-Oxohexanoyl-[acp] => (3R)-3-Hydroxyhexanoyl-[acyl-carrier protein]. (3R)-3-Hydroxyhexanoyl-[acyl-carrier protein] + NADP+ <=> 3-Oxohexanoyl-[acp] + NADPH + H+ (R04953, EC 1.1.1.100). Catalysed by 3-oxoacyl-[acyl-carrier protein] reductase: GBB76_01010, GBB76_01455, fabG, GBB76_11825, GBB76_14290, GBB76_18385.
7. (3R)-3-Hydroxyhexanoyl-[acyl-carrier protein] => trans-Hex-2-enoyl-[acp]. (3R)-3-Hydroxyhexanoyl-[acyl-carrier protein] <=> trans-Hex-2-enoyl-[acp] + H2O (R04954, EC 4.2.1.59). Catalysed by 3-hydroxyacyl-[acyl-carrier protein] dehydratase / trans-2-decenoyl-[acyl-carrier protein] isomerase: fabA; 3-hydroxyacyl-[acyl-carrier-protein] dehydratase: GBB76_01470, fabZ.
8. trans-Hex-2-enoyl-[acp] => Hexanoyl-[acp]. Hexanoyl-[acp] + NAD+ <=> trans-Hex-2-enoyl-[acp] + NADH + H+ (R04955, EC 1.3.1.9). Catalysed by enoyl-[acyl-carrier protein] reductase I: fabI. Alternatively: Hexanoyl-[acp] + NADP+ <=> trans-Hex-2-enoyl-[acp] + NADPH + H+ (R04956, EC 1.3.1.10). Catalysed by enoyl-[acyl-carrier protein] reductase I: fabI.
9. Hexanoyl-[acp] + Malonyl-[acyl-carrier protein] => 3-Oxooctanoyl-[acp]. Hexanoyl-[acp] + Malonyl-[acyl-carrier protein] <=> 3-Oxooctanoyl-[acp] + CO2 + Acyl-carrier protein (R04957, EC 2.3.1.179, 2.3.1.41). Catalysed by 3-oxoacyl-[acyl-carrier-protein] synthase I: fabB; 3-oxoacyl-[acyl-carrier-protein] synthase II: GBB76_01460, GBB76_01465, fabF.
10. 3-Oxooctanoyl-[acp] => (3R)-3-Hydroxyoctanoyl-[acyl-carrier protein]. (3R)-3-Hydroxyoctanoyl-[acyl-carrier protein] + NADP+ <=> 3-Oxooctanoyl-[acp] + NADPH + H+ (R04536, EC 1.1.1.100). Catalysed by 3-oxoacyl-[acyl-carrier protein] reductase: GBB76_01010, GBB76_01455, fabG, GBB76_11825, GBB76_14290, GBB76_18385.
11. (3R)-3-Hydroxyoctanoyl-[acyl-carrier protein] => trans-Oct-2-enoyl-[acp]. (3R)-3-Hydroxyoctanoyl-[acyl-carrier protein] <=> trans-Oct-2-enoyl-[acp] + H2O (R04537, EC 4.2.1.59). Catalysed by 3-hydroxyacyl-[acyl-carrier protein] dehydratase / trans-2-decenoyl-[acyl-carrier protein] isomerase: fabA; 3-hydroxyacyl-[acyl-carrier-protein] dehydratase: GBB76_01470, fabZ.
12. trans-Oct-2-enoyl-[acp] => Octanoyl-[acp]. Octanoyl-[acp] + NAD+ <=> trans-Oct-2-enoyl-[acp] + NADH + H+ (R04958, EC 1.3.1.9). Catalysed by enoyl-[acyl-carrier protein] reductase I: fabI. Alternatively: Octanoyl-[acp] + NADP+ <=> trans-Oct-2-enoyl-[acp] + NADPH + H+ (R04959, EC 1.3.1.10). Catalysed by enoyl-[acyl-carrier protein] reductase I: fabI.
13. Octanoyl-[acp] + Malonyl-[acyl-carrier protein] => 3-Oxodecanoyl-[acp]. Octanoyl-[acp] + Malonyl-[acyl-carrier protein] <=> 3-Oxodecanoyl-[acp] + CO2 + Acyl-carrier protein (R04960, EC 2.3.1.179, 2.3.1.41). Catalysed by 3-oxoacyl-[acyl-carrier-protein] synthase I: fabB; 3-oxoacyl-[acyl-carrier-protein] synthase II: GBB76_01460, GBB76_01465, fabF.
14. 3-Oxodecanoyl-[acp] => (3R)-3-Hydroxydecanoyl-[acyl-carrier protein]. (3R)-3-Hydroxydecanoyl-[acyl-carrier protein] + NADP+ <=> 3-Oxodecanoyl-[acp] + NADPH (R04534, EC 1.1.1.100). Catalysed by 3-oxoacyl-[acyl-carrier protein] reductase: GBB76_01010, GBB76_01455, fabG, GBB76_11825, GBB76_14290, GBB76_18385.
15. (3R)-3-Hydroxydecanoyl-[acyl-carrier protein] => trans-Dec-2-enoyl-[acp]. (3R)-3-Hydroxydecanoyl-[acyl-carrier protein] <=> trans-Dec-2-enoyl-[acp] + H2O (R04535, EC 4.2.1.59). Catalysed by 3-hydroxyacyl-[acyl-carrier protein] dehydratase / trans-2-decenoyl-[acyl-carrier protein] isomerase: fabA; 3-hydroxyacyl-[acyl-carrier-protein] dehydratase: GBB76_01470, fabZ.
16. trans-Dec-2-enoyl-[acp] => Decanoyl-[acp]. Decanoyl-[acp] + NAD+ <=> trans-Dec-2-enoyl-[acp] + NADH + H+ (R04961, EC 1.3.1.9). Catalysed by enoyl-[acyl-carrier protein] reductase I: fabI. Alternatively: Decanoyl-[acp] + NADP+ <=> trans-Dec-2-enoyl-[acp] + NADPH + H+ (R04962, EC 1.3.1.10). Catalysed by enoyl-[acyl-carrier protein] reductase I: fabI.
17. Decanoyl-[acp] + Malonyl-[acyl-carrier protein] => 3-Oxododecanoyl-[acp]. Decanoyl-[acp] + Malonyl-[acyl-carrier protein] <=> 3-Oxododecanoyl-[acp] + CO2 + Acyl-carrier protein (R04963, EC 2.3.1.179, 2.3.1.41). Catalysed by 3-oxoacyl-[acyl-carrier-protein] synthase I: fabB; 3-oxoacyl-[acyl-carrier-protein] synthase II: GBB76_01460, GBB76_01465, fabF.
18. 3-Oxododecanoyl-[acp] => (3R)-3-Hydroxydodecanoyl-[acyl-carrier protein]. (3R)-3-Hydroxydodecanoyl-[acyl-carrier protein] + NADP+ <=> 3-Oxododecanoyl-[acp] + NADPH + H+ (R04964, EC 1.1.1.100). Catalysed by 3-oxoacyl-[acyl-carrier protein] reductase: GBB76_01010, GBB76_01455, fabG, GBB76_11825, GBB76_14290, GBB76_18385.
19. (3R)-3-Hydroxydodecanoyl-[acyl-carrier protein] => trans-Dodec-2-enoyl-[acp]. (3R)-3-Hydroxydodecanoyl-[acyl-carrier protein] <=> trans-Dodec-2-enoyl-[acp] + H2O (R04965, EC 4.2.1.59). Catalysed by 3-hydroxyacyl-[acyl-carrier protein] dehydratase / trans-2-decenoyl-[acyl-carrier protein] isomerase: fabA; 3-hydroxyacyl-[acyl-carrier-protein] dehydratase: GBB76_01470, fabZ.
20. trans-Dodec-2-enoyl-[acp] => Dodecanoyl-[acyl-carrier protein]. Dodecanoyl-[acyl-carrier protein] + NAD+ <=> trans-Dodec-2-enoyl-[acp] + NADH + H+ (R04724, EC 1.3.1.9). Catalysed by enoyl-[acyl-carrier protein] reductase I: fabI. Alternatively: Dodecanoyl-[acyl-carrier protein] + NADP+ <=> trans-Dodec-2-enoyl-[acp] + NADPH + H+ (R04725, EC 1.3.1.10). Catalysed by enoyl-[acyl-carrier protein] reductase I: fabI.
21. Dodecanoyl-[acyl-carrier protein] + Malonyl-[acyl-carrier protein] => 3-Oxotetradecanoyl-[acp]. Dodecanoyl-[acyl-carrier protein] + Malonyl-[acyl-carrier protein] <=> 3-Oxotetradecanoyl-[acp] + CO2 + Acyl-carrier protein (R04726, EC 2.3.1.179, 2.3.1.41). Catalysed by 3-oxoacyl-[acyl-carrier-protein] synthase I: fabB; 3-oxoacyl-[acyl-carrier-protein] synthase II: GBB76_01460, GBB76_01465, fabF.
22. 3-Oxotetradecanoyl-[acp] => (3R)-3-Hydroxytetradecanoyl-[acyl-carrier protein]. (3R)-3-Hydroxytetradecanoyl-[acyl-carrier protein] + NADP+ <=> 3-Oxotetradecanoyl-[acp] + NADPH + H+ (R04566, EC 1.1.1.100). Catalysed by 3-oxoacyl-[acyl-carrier protein] reductase: GBB76_01010, GBB76_01455, fabG, GBB76_11825, GBB76_14290, GBB76_18385.
23. (3R)-3-Hydroxytetradecanoyl-[acyl-carrier protein] => trans-Tetradec-2-enoyl-[acp]. (3R)-3-Hydroxytetradecanoyl-[acyl-carrier protein] <=> trans-Tetradec-2-enoyl-[acp] + H2O (R04568, EC 4.2.1.59). Catalysed by 3-hydroxyacyl-[acyl-carrier protein] dehydratase / trans-2-decenoyl-[acyl-carrier protein] isomerase: fabA; 3-hydroxyacyl-[acyl-carrier-protein] dehydratase: GBB76_01470, fabZ.
24. trans-Tetradec-2-enoyl-[acp] => Tetradecanoyl-[acp]. Tetradecanoyl-[acp] + NAD+ <=> trans-Tetradec-2-enoyl-[acp] + NADH + H+ (R04966, EC 1.3.1.9). Catalysed by enoyl-[acyl-carrier protein] reductase I: fabI. Alternatively: Tetradecanoyl-[acp] + NADP+ <=> trans-Tetradec-2-enoyl-[acp] + NADPH + H+ (R04967, EC 1.3.1.10). Catalysed by enoyl-[acyl-carrier protein] reductase I: fabI.
25. Tetradecanoyl-[acp] + Malonyl-[acyl-carrier protein] => 3-Oxohexadecanoyl-[acp]. Tetradecanoyl-[acp] + Malonyl-[acyl-carrier protein] <=> 3-Oxohexadecanoyl-[acp] + CO2 + Acyl-carrier protein (R04968, EC 2.3.1.179, 2.3.1.41). Catalysed by 3-oxoacyl-[acyl-carrier-protein] synthase I: fabB; 3-oxoacyl-[acyl-carrier-protein] synthase II: GBB76_01460, GBB76_01465, fabF.
26. 3-Oxohexadecanoyl-[acp] => (3R)-3-Hydroxypalmitoyl-[acyl-carrier protein]. (3R)-3-Hydroxypalmitoyl-[acyl-carrier protein] + NADP+ <=> 3-Oxohexadecanoyl-[acp] + NADPH + H+ (R04543, EC 1.1.1.100). Catalysed by 3-oxoacyl-[acyl-carrier protein] reductase: GBB76_01010, GBB76_01455, fabG, GBB76_11825, GBB76_14290, GBB76_18385.
27. (3R)-3-Hydroxypalmitoyl-[acyl-carrier protein] => trans-Hexadec-2-enoyl-[acp]. (3R)-3-Hydroxypalmitoyl-[acyl-carrier protein] <=> trans-Hexadec-2-enoyl-[acp] + H2O (R04544, EC 4.2.1.59). Catalysed by 3-hydroxyacyl-[acyl-carrier protein] dehydratase / trans-2-decenoyl-[acyl-carrier protein] isomerase: fabA; 3-hydroxyacyl-[acyl-carrier-protein] dehydratase: GBB76_01470, fabZ.
28. trans-Hexadec-2-enoyl-[acp] => Hexadecanoyl-[acp]. Hexadecanoyl-[acp] + NAD+ <=> trans-Hexadec-2-enoyl-[acp] + NADH + H+ (R04969, EC 1.3.1.9). Catalysed by enoyl-[acyl-carrier protein] reductase I: fabI. Alternatively: Hexadecanoyl-[acp] + NADP+ <=> trans-Hexadec-2-enoyl-[acp] + NADPH + H+ (R04970, EC 1.3.1.10). Catalysed by enoyl-[acyl-carrier protein] reductase I: fabI.

[Fatty acid biosynthesis, initiation (module M00082, complete in this genome)]
1. Acetyl-CoA => Malonyl-CoA. ATP + Acetyl-CoA + HCO3- <=> ADP + Orthophosphate + Malonyl-CoA (R00742, EC 6.4.1.2). Catalysed by acetyl-CoA carboxylase, biotin carboxylase subunit: accC (GBB76_02180); acetyl-CoA carboxylase carboxyl transferase subunit alpha: GBB76_08490; acetyl-CoA carboxylase carboxyl transferase subunit beta: GBB76_13465; acetyl-CoA carboxylase biotin carboxyl carrier protein: GBB76_02185, GBB76_18370.
2. Malonyl-CoA => Malonyl-[acyl-carrier protein]. Malonyl-CoA + Acyl-carrier protein <=> CoA + Malonyl-[acyl-carrier protein] (R01626, EC 2.3.1.39). Catalysed by [acyl-carrier-protein] S-malonyltransferase: fabD (GBB76_01935), GBB76_18220.
3. From the substrate of step 1: Acetyl-CoA => Acetyl-[acyl-carrier protein]. Reaction R01624. No gene is listed for this step.
4. Acetyl-[acyl-carrier protein] + Malonyl-[acyl-carrier protein] => Acetoacetyl-[acp]. Reaction R04355 (fabB, GBB76_01460, GBB76_01465, fabF), as in step 1 of module M00083.
* Alternative to steps 3-4: Acetyl-CoA + Malonyl-[acyl-carrier protein] => Acetoacetyl-[acp]. Acetyl-CoA + Malonyl-[acyl-carrier protein] <=> Acetoacetyl-[acp] + CoA + CO2 (R10707, EC 2.3.1.180). Catalysed by 3-oxoacyl-[acyl-carrier-protein] synthase III: fabH (GBB76_03770).

[Further reactions]
* trans-Hexadec-2-enoyl-CoA <=> (S)-3-Hydroxyhexadecanoyl-CoA. (S)-3-Hydroxyhexadecanoyl-CoA <=> trans-Hexadec-2-enoyl-CoA + H2O (R04738, EC 4.2.1.17). Catalysed by enoyl-CoA hydratase: GBB76_00015.
* trans-Tetradec-2-enoyl-CoA <=> (S)-3-Hydroxytetradecanoyl-CoA. (S)-3-Hydroxytetradecanoyl-CoA <=> trans-Tetradec-2-enoyl-CoA + H2O (R04740, EC 4.2.1.17). Catalysed by enoyl-CoA hydratase: GBB76_00015.
* 2-trans-Dodecenoyl-CoA <=> (S)-3-Hydroxydodecanoyl-CoA. (S)-3-Hydroxydodecanoyl-CoA <=> 2-trans-Dodecenoyl-CoA + H2O (R04170, EC 4.2.1.17). Catalysed by enoyl-CoA hydratase: GBB76_00015.
* trans-Dec-2-enoyl-CoA <=> (S)-Hydroxydecanoyl-CoA. (S)-Hydroxydecanoyl-CoA <=> trans-Dec-2-enoyl-CoA + H2O (R04744, EC 4.2.1.17). Catalysed by enoyl-CoA hydratase: GBB76_00015.
* trans-Oct-2-enoyl-CoA <=> (S)-3-Hydroxyoctanoyl-CoA. (S)-3-Hydroxyoctanoyl-CoA <=> trans-Oct-2-enoyl-CoA + H2O (R04746, EC 4.2.1.17). Catalysed by enoyl-CoA hydratase: GBB76_00015.
* trans-Hex-2-enoyl-CoA <=> (S)-Hydroxyhexanoyl-CoA. (S)-Hydroxyhexanoyl-CoA <=> trans-Hex-2-enoyl-CoA + H2O (R04749, EC 4.2.1.17). Catalysed by enoyl-CoA hydratase: GBB76_00015.
* 3-Oxohexanoyl-CoA <=> Butanoyl-CoA + Acetyl-CoA. Acetyl-CoA + Butanoyl-CoA <=> CoA + 3-Oxohexanoyl-CoA (R01177, EC 2.3.1.9). Catalysed by acetyl-CoA C-acetyltransferase: GBB76_08260, GBB76_17860.
* Crotonoyl-CoA <=> (S)-3-Hydroxybutanoyl-CoA. (S)-3-Hydroxybutanoyl-CoA <=> Crotonoyl-CoA + H2O (R03026, EC 4.2.1.17). Catalysed by enoyl-CoA hydratase: GBB76_00015.
* Acetoacetyl-CoA <=> Acetyl-CoA. 2 Acetyl-CoA <=> CoA + Acetoacetyl-CoA (R00238, EC 2.3.1.9). Catalysed by acetyl-CoA C-acetyltransferase: GBB76_08260, GBB76_17860.
* Hexadecanoyl-[acp] => 3-Oxostearoyl-[acp]. Hexadecanoyl-[acp] + Malonyl-[acyl-carrier protein] <=> 3-Oxostearoyl-[acp] + Acyl-carrier protein + CO2 (R07762, EC 2.3.1.179, 2.3.1.41). Catalysed by 3-oxoacyl-[acyl-carrier-protein] synthase I: fabB; 3-oxoacyl-[acyl-carrier-protein] synthase II: GBB76_01460, GBB76_01465, fabF.
* 3-Oxostearoyl-[acp] => (3R)-3-Hydroxyoctadecanoyl-[acyl-carrier protein]. 3-Oxostearoyl-[acp] + NADPH + H+ <=> (3R)-3-Hydroxyoctadecanoyl-[acyl-carrier protein] + NADP+ (R07763, EC 1.1.1.100). Catalysed by 3-oxoacyl-[acyl-carrier protein] reductase: GBB76_01010, GBB76_01455, fabG, GBB76_11825, GBB76_14290, GBB76_18385.
* (3R)-3-Hydroxyoctadecanoyl-[acyl-carrier protein] => (2E)-Octadecenoyl-[acp]. (3R)-3-Hydroxyoctadecanoyl-[acyl-carrier protein] <=> (2E)-Octadecenoyl-[acp] + H2O (R07764, EC 2.3.1.-, 4.2.1.-). Catalysed by 3-hydroxyacyl-[acyl-carrier-protein] dehydratase: GBB76_01470, fabZ.
* (2E)-Octadecenoyl-[acp] => Octadecanoyl-[acyl-carrier protein]. (2E)-Octadecenoyl-[acp] + NADH + H+ <=> Octadecanoyl-[acyl-carrier protein] + NAD+ (R07765, EC 1.3.1.9). Catalysed by enoyl-[acyl-carrier protein] reductase I: fabI.

[Modules complete in this genome]
* Fatty acid biosynthesis, initiation (M00082)
* Fatty acid biosynthesis, elongation (M00083)
